One subsystem of AGORA2 Klebsiella pneumoniae DMC0526, a genome-scale metabolic model of Klebsiella pneumoniae DMC0526, version 2.01: 19 reactions and 18 genes.
Reactions are grouped by the subsystem they have in other AGORA2 strains.

1. 1-deoxy-D-xylulose 5-phosphate synthase, EC 4.1.3.37
   Glyceraldehyde 3-phosphate + H+ + Pyruvate -> CO2 + 1-deoxy-D-xylulose 5-phosphate  (cytoplasm)
   Genes: 1284796.3.2332.peg

2. 1-deoxy-D-xylulose reductoisomerase, reversible, EC 1.1.1.267
   1-deoxy-D-xylulose 5-phosphate + H+ + NADPH <-> 2-C-methyl-D-erythritol 4-phosphate + NADP+  (cytoplasm)
   Genes: HK54_RS22995 or WP_002889310.1

3. 2-C-methyl-D-erythritol 4-phosphate cytidylyltransferase, EC 2.7.7.60
   2-C-methyl-D-erythritol 4-phosphate + CTP + H+ -> 4-(cytidine 5-diphospho)-2-C-methyl-D-erythritol + Diphosphate  (cytoplasm)
   Genes: WP_004151063.1 or HK54_RS09810

4. 4-(cytidine 5-diphospho)-2-C-methyl-D-erythritol kinase, EC 2.7.1.148
   4-(cytidine 5-diphospho)-2-C-methyl-D-erythritol + ATP -> 2-phospho-4-(cytidine 5-diphospho)-2-C-methyl-D-erythritol + ADP + H+  (cytoplasm)
   Genes: HK54_RS07755

5. 2-C-methyl-D-erythritol 2,4-cyclodiphosphate synthase, EC 4.6.1.12
   2-phospho-4-(cytidine 5-diphospho)-2-C-methyl-D-erythritol -> 2-C-methyl-D-erythritol 2,4-cyclodiphosphate + CMP  (cytoplasm)
   Genes: WP_002915113.1 or HK54_RS09815

6. 2C-methyl-D-erythritol 2,4 cyclodiphosphate dehydratase, EC 1.17.7.1
   2-C-methyl-D-erythritol 2,4-cyclodiphosphate + NADH -> 1-hydroxy-2-methyl-2-(E)-butenyl 4-diphosphate + H2O + NAD+  (cytoplasm)
   Genes: HK54_RS22145

7. 1-hydroxy-2-methyl-2-(E)-butenyl 4-diphosphate reductase (dmpp), EC 1.17.1.2
   1-hydroxy-2-methyl-2-(E)-butenyl 4-diphosphate + H+ + NADH -> Dimethylallyl diphosphate + H2O + NAD+  (cytoplasm)
   Genes: WP_002887979.1 or HK54_RS16455

8. Dimethylallyl-diphosphate:aspulvinone-E dimethylallyltransferase
   Aspulvinone E + 2 Dimethylallyl diphosphate <-> Aspulvinone H + 2 Diphosphate  (cytoplasm)
   Genes: HK54_RS25175

9. 4-hydroxy-3-methylbut-2-enyl diphosphate reductase (NADP), reversible, EC 1.17.1.2
   1-hydroxy-2-methyl-2-(E)-butenyl 4-diphosphate + H+ + NADPH <-> Dimethylallyl diphosphate + H2O + NADP+  (cytoplasm)
   Genes: HK54_RS16455 or WP_002887979.1

10. dimethylallyl-diphosphate:leachianone-G 2-dimethylallyltransferase
   Dimethylallyl diphosphate + Leachianone G <-> Diphosphate + Sophoraflavanone G  (cytoplasm)
   Genes: HK54_RS06590

11. dimethylallyl-diphosphate:naringenin 8-dimethylallyltransferase
   Dimethylallyl diphosphate + Naringenin <-> Flavaprenin + Diphosphate  (cytoplasm)
   Genes: HK54_RS20965 or WP_002882914.1

12. 1-hydroxy-2-methyl-2-(E)-butenyl 4-diphosphate reductase (ipdp), EC 1.17.1.2
   1-hydroxy-2-methyl-2-(E)-butenyl 4-diphosphate + H+ + NADH -> H2O + Isopentenyl diphosphate + NAD+  (cytoplasm)
   Genes: HK54_RS16455 or WP_002887979.1

13. geranylgeranyltranstransferase, EC 2.5.1.81
   2-trans,6-trans,10-trans-geranylgeranyl diphosphate(3-) + Isopentenyl diphosphate -> all-trans-Pentaprenyl diphosphate + Diphosphate  (cytoplasm)
   Genes: HK54_RS04150 or WP_002918380.1

14. trans-pentaprenyltranstransferase, EC 2.5.1.90
   Isopentenyl diphosphate + all-trans-Pentaprenyl diphosphate -> all-trans-Hexaprenyl diphosphate + Diphosphate  (cytoplasm)
   Genes: HK54_RS04150 or WP_002918380.1

15. trans-hexaprenyltranstransferase, EC 2.5.1.30
   all-trans-Hexaprenyl diphosphate + Isopentenyl diphosphate -> all-trans-Heptaprenyl diphosphate + Diphosphate  (cytoplasm)
   Genes: HK54_RS04150 or WP_002918380.1

16. all-trans-Heptaprenyltransferase, EC 2.5.1.90
   all-trans-Heptaprenyl diphosphate + Isopentenyl diphosphate -> all-trans-Octaprenyl diphosphate + Diphosphate  (cytoplasm)
   Genes: HK54_RS04150 or WP_002918380.1

17. isopentenyl-diphosphateNAD(P)+ oxidoreductase, EC 1.17.1.2
   1-hydroxy-2-methyl-2-(E)-butenyl 4-diphosphate + H+ + NADPH -> H2O + Isopentenyl diphosphate + NADP+  (cytoplasm)
   Genes: WP_002887979.1 or HK54_RS16455

18. S-prenyl-L-cysteine:oxygen oxidoreductase
   H2O + O2 + Prenyl-L-cysteine -> L-cysteine + Hydrogen peroxide + Prenal  (cytoplasm)
   Genes: WP_002886721.1

19. solanesyl-diphosphate:4-hydroxybenzoate nonaprenyltransferase
   4-hydroxybenzoate + all-trans-Nonaprenyl diphosphate; solanesyl diphosphate <-> Nonaprenyl-4-hydroxybenzoate + Diphosphate  (cytoplasm)
   Genes: HK54_RS25175

Subsystem: Terpenoid backbone biosynthesis